One subsystem of AGORA2 Streptococcus mutans TCI 242, a genome-scale metabolic model of Streptococcus mutans TCI 242, version 2.01: 6 reactions and 13 genes.

reaction | equation | compartment | EC | gene rule | PMID
Ferroxidase | 4 Fe2+ + 4 proton + O2 → 4 Fe3+ + 2 Water | cytosol | 1.16.3.1 | KAM_RS0102395 | -
GTP diphosphokinase | ATP + GTP → AMP + Guanosine 3-diphosphate 5-triphosphate + proton | cytosol | 2.7.6.5 | KAM_RS0109160 or (KAM_RS0104095 or yjbM or KAM_RS0104680 or WP_002263645.1 or WP_002263263.1) | -
5-Nucleotidase (dTMP) | Water + NMN → hydrogenphosphate + N-Ribosylnicotinamide | cytosol | 3.1.3.35, 3.1.3.5, 3.1.3.89 | KAM_RS0105455 | -
Riboflavin Kinase | ATP + Riboflavin → ADP + FMN + proton | cytosol | 2.7.1.26 | KAM_RS0105130 and KAM_RS0105130 | -
FMN Adenylyltransferase | ATP + FMN + proton → Flavin adenine dinucleotide oxidized + Diphosphate | cytosol | 2.7.7.2 | KAM_RS0105130 and KAM_RS0105130 | -
FMN reductase | FMN + proton + Nicotinamide adenine dinucleotide - reduced → Reduced FMN + Nicotinamide adenine dinucleotide | cytosol | 1.5.1.29 | I6L88_RS03975 or WP_019319334.1 or WP_002262250.1 or WP_002262026.1 | -

Subsystem: Vitamin B2 metabolism